EMBL GEMs Gemmiger formicilis ATCC 27749: Nitrogen metabolism
Organism: Gemmiger formicilis ATCC 27749
3 reactions and 1 gene.
The model file names no subsystems; reactions are grouped by the subsystem or pathway that their identifiers have in BiGG, VMH, KEGG or MetaCyc, so a group may be only a fragment of its pathway.

1. Allantoinase (ALLTN), EC 3.5.2.5
   Allantoin + H2O → Allantoate + H+  (cytosol)
   Genes: WP_078784494.1

2. Nitrite Reductase (Menaquinole-8, periplasm) (NTRIR4pp)
   3 Menaquinol 8 [cytosol] + 2 H+ [periplasm] + Nitrite [periplasm] → 3 Menaquinone 8 [cytosol] + 2 H2O [periplasm] + Ammonium [periplasm]

3. Ureidoglycolate hydrolase (UGLYCH), EC 3.5.3.19
   2 H+ + H2O + (-)-Ureidoglycolate → CO2 + Glyoxylate + 2 Ammonium  (cytosol)